One subsystem of Model Exported from COBRA Toolbox (emilpaulitz/PCM), a genome-scale metabolic model of Arabidopsis thaliana: 27 reactions and 9 genes.

1. ATP:L-aspartate 4-phosphotransferase, EC 2.7.2.4
   Adenosine 5-triphosphate + Aspartate + 82.9196 prot_Q9SA18 => Adenosine 5-diphosphate + Aspartyl-4-phosphate  (chloroplast)
   Genes: AK-HSDH I [At1g31230]

2. L-Aspartate-4-semialdehyde:NADP+ oxidoreductase (phosphorylating) (reversible), EC 1.2.1.11
   NADPH + H+, proton + Aspartyl-4-phosphate + 0.0306794 prot_standard => NADP+ + Orthophosphate + Aspartate 4-semialdehyde  (chloroplast)

3. L-Homoserine:NAD+ oxidoreductase (reversible), EC 1.1.1.3
   NADH + H+, proton + Aspartate 4-semialdehyde + 0.186803 prot_Q9SA18 => Homoserine + NAD+  (chloroplast)
   Genes: AK-HSDH I [At1g31230]

4. L-Homoserine:NAD+ oxidoreductase, EC 1.1.1.3
   Homoserine + NAD+ + 0.186803 prot_Q9SA18 => NADH + H+, proton + Aspartate 4-semialdehyde  (chloroplast)
   Genes: AK-HSDH I [At1g31230]

5. L-Homoserine:NAD+ oxidoreductase (reversible), EC 1.1.1.3
   NADH + H+, proton + Aspartate 4-semialdehyde + 0.188392 prot_O81852 => Homoserine + NAD+  (chloroplast)
   Genes: AK-HSDH II [At4g19710]

6. L-Homoserine:NAD+ oxidoreductase, EC 1.1.1.3
   Homoserine + NAD+ + 0.188392 prot_O81852 => NADH + H+, proton + Aspartate 4-semialdehyde  (chloroplast)
   Genes: AK-HSDH II [At4g19710]

7. L-homoserine:NADP+ oxidoreductase (reversible), EC 1.1.1.3
   NADPH + H+, proton + Aspartate 4-semialdehyde + 0.186803 prot_Q9SA18 => NADP+ + Homoserine  (chloroplast)
   Genes: AK-HSDH I [At1g31230]

8. L-homoserine:NADP+ oxidoreductase, EC 1.1.1.3
   NADP+ + Homoserine + 0.186803 prot_Q9SA18 => NADPH + H+, proton + Aspartate 4-semialdehyde  (chloroplast)
   Genes: AK-HSDH I [At1g31230]

9. L-homoserine:NADP+ oxidoreductase (reversible), EC 1.1.1.3
   NADPH + H+, proton + Aspartate 4-semialdehyde + 0.188392 prot_O81852 => NADP+ + Homoserine  (chloroplast)
   Genes: AK-HSDH II [At4g19710]

10. L-homoserine:NADP+ oxidoreductase, EC 1.1.1.3
   NADP+ + Homoserine + 0.188392 prot_O81852 => NADPH + H+, proton + Aspartate 4-semialdehyde  (chloroplast)
   Genes: AK-HSDH II [At4g19710]

11. 2,3,4,5-tetrahydrodipicolinate:NAD+ 4-oxidoreductase (reversible), EC 1.17.1.8
   NADH + H+, proton + (2S,4S)-4-Hydroxy-2,3,4,5-tetrahydrodipicolinate + 0.496693 prot_O80574 => H2O, water + 2,3,4,5-Tetrahydrodipicolinate + NAD+  (chloroplast)
   Genes: AT2G44040 [At2g44040]

12. 2,3,4,5-tetrahydrodipicolinate:NAD+ 4-oxidoreductase, EC 1.17.1.8
   H2O, water + 2,3,4,5-Tetrahydrodipicolinate + NAD+ + 0.496693 prot_O80574 => NADH + H+, proton + (2S,4S)-4-Hydroxy-2,3,4,5-tetrahydrodipicolinate  (chloroplast)
   Genes: AT2G44040 [At2g44040]

13. 2,3,4,5-tetrahydrodipicolinate:NAD+ 4-oxidoreductase (reversible), EC 1.17.1.8
   NADH + H+, proton + (2S,4S)-4-Hydroxy-2,3,4,5-tetrahydrodipicolinate + 0.500926 prot_Q8LB01 => H2O, water + 2,3,4,5-Tetrahydrodipicolinate + NAD+  (chloroplast)
   Genes: AT3G59890 [At3g59890]

14. 2,3,4,5-tetrahydrodipicolinate:NAD+ 4-oxidoreductase, EC 1.17.1.8
   H2O, water + 2,3,4,5-Tetrahydrodipicolinate + NAD+ + 0.500926 prot_Q8LB01 => NADH + H+, proton + (2S,4S)-4-Hydroxy-2,3,4,5-tetrahydrodipicolinate  (chloroplast)
   Genes: AT3G59890 [At3g59890]

15. 2,3,4,5-tetrahydrodipicolinate:NADP+ 4-oxidoreductase (reversible), EC 1.17.1.8
   NADPH + H+, proton + (2S,4S)-4-Hydroxy-2,3,4,5-tetrahydrodipicolinate + 0.496693 prot_O80574 => H2O, water + NADP+ + 2,3,4,5-Tetrahydrodipicolinate  (chloroplast)
   Genes: AT2G44040 [At2g44040]

16. 2,3,4,5-tetrahydrodipicolinate:NADP+ 4-oxidoreductase, EC 1.17.1.8
   H2O, water + NADP+ + 2,3,4,5-Tetrahydrodipicolinate + 0.496693 prot_O80574 => NADPH + H+, proton + (2S,4S)-4-Hydroxy-2,3,4,5-tetrahydrodipicolinate  (chloroplast)
   Genes: AT2G44040 [At2g44040]

17. 2,3,4,5-tetrahydrodipicolinate:NADP+ 4-oxidoreductase (reversible), EC 1.17.1.8
   NADPH + H+, proton + (2S,4S)-4-Hydroxy-2,3,4,5-tetrahydrodipicolinate + 0.500926 prot_Q8LB01 => H2O, water + NADP+ + 2,3,4,5-Tetrahydrodipicolinate  (chloroplast)
   Genes: AT3G59890 [At3g59890]

18. 2,3,4,5-tetrahydrodipicolinate:NADP+ 4-oxidoreductase, EC 1.17.1.8
   H2O, water + NADP+ + 2,3,4,5-Tetrahydrodipicolinate + 0.500926 prot_Q8LB01 => NADPH + H+, proton + (2S,4S)-4-Hydroxy-2,3,4,5-tetrahydrodipicolinate  (chloroplast)
   Genes: AT3G59890 [At3g59890]

19. LL-2,6-diaminoheptanedioate:2-oxoglutarate aminotransferase (reversible), EC 2.6.1.83
   H2O, water + Glutamate + H+, proton + 2,3,4,5-Tetrahydrodipicolinate + 0.736784 prot_Q93ZN9 => alpha-Ketoglutarate, 2-Oxoglutarate + Diaminopimelate  (chloroplast)
   Genes: AGD2 [At4g33680]

20. LL-2,6-diaminoheptanedioate:2-oxoglutarate aminotransferase, EC 2.6.1.83
   alpha-Ketoglutarate, 2-Oxoglutarate + Diaminopimelate + 0.736784 prot_Q93ZN9 => H2O, water + Glutamate + H+, proton + 2,3,4,5-Tetrahydrodipicolinate  (chloroplast)
   Genes: AGD2 [At4g33680]

21. LL-2,6-Diaminoheptanedioate 2-epimerase, EC 5.1.1.7
   Diaminopimelate + 0.0846007 prot_Q9LFG2 => meso-Diaminopimelate  (chloroplast)
   Genes: AT3G53580 [At3g53580]

22. LL-2,6-Diaminoheptanedioate 2-epimerase (reversible), EC 5.1.1.7
   meso-Diaminopimelate + 0.0846007 prot_Q9LFG2 => Diaminopimelate  (chloroplast)
   Genes: AT3G53580 [At3g53580]

23. L-Aspartate-4-semialdehyde:NADP+ oxidoreductase (phosphorylating), EC 1.2.1.11
   NADP+ + Orthophosphate + Aspartate 4-semialdehyde + 0.306794 prot_standard => NADPH + H+, proton + Aspartyl-4-phosphate  (chloroplast)

24. ATP:L-aspartate 4-phosphotransferase, EC 2.7.2.4
   Adenosine 5-triphosphate + Aspartate + 51.0644 prot_Q9S702 => Adenosine 5-diphosphate + Aspartyl-4-phosphate  (chloroplast)
   Genes: AK3 [At3g02020]

25. ATP:L-aspartate 4-phosphotransferase, EC 2.7.2.4
   Adenosine 5-triphosphate + Aspartate + 83.6253 prot_O81852 => Adenosine 5-diphosphate + Aspartyl-4-phosphate  (chloroplast)
   Genes: AK-HSDH II [At4g19710]

26. ATP:L-aspartate 4-phosphotransferase, EC 2.7.2.4
   Adenosine 5-triphosphate + Aspartate + 51.967 prot_Q9LYU8 => Adenosine 5-diphosphate + Aspartyl-4-phosphate  (chloroplast)
   Genes: AK-LYS1 [At5g13280]

27. ATP:L-aspartate 4-phosphotransferase, EC 2.7.2.4
   Adenosine 5-triphosphate + Aspartate + 0.497206 prot_O23653 => Adenosine 5-diphosphate + Aspartyl-4-phosphate  (chloroplast)
   Genes: CARAB-AK-LYS [At5g14060]

Genes: AK-HSDH I, AK3, AK-HSDH II, AK-LYS1, CARAB-AK-LYS, AT3G53580, AT2G44040, AT3G59890, AGD2

Subsystem: Lysine biosynthesis